# Chlorocyclohexane and chlorobenzene degradation - Salmonella enterica subsp. enterica serovar Typhimurium T000240
KEGG pathway sem00361
Organism: Salmonella enterica subsp. enterica serovar Typhimurium T000240 (Prokaryotes > Bacteria > Enterobacteria > Salmonella)
Derived from the reference map by orthology, which does not show that the pathway is active here.
Class: Metabolism > Xenobiotics biodegradation and metabolism

Reactions:
* 2,5-Dichloro-carboxymethylenebut-2-en-4-olide => 2,5-Dichloro-4-oxohex-2-enedioate. 2,5-Dichloro-carboxymethylenebut-2-en-4-olide + H2O <=> 2,5-Dichloro-4-oxohex-2-enedioate (R06835, EC 3.1.1.45). Catalysed by carboxymethylenebutenolidase: STMDT12_C41170.
* Chloroacetic acid => Glycolate. Chloroacetic acid + H2O <=> Glycolate + Hydrochloric acid (R05287, EC 3.8.1.3). Catalysed by haloacetate dehalogenase: STMDT12_C03960.
* cis-2-Chloro-4-carboxymethylenebut-2-en-1,4-olide => 2-Chloromaleylacetate. cis-2-Chloro-4-carboxymethylenebut-2-en-1,4-olide + H2O <=> 2-Chloromaleylacetate (R05511, EC 3.1.1.45). Catalysed by carboxymethylenebutenolidase: STMDT12_C41170.
* trans-4-Carboxymethylenebut-2-en-4-olide => 2-Maleylacetate. trans-4-Carboxymethylenebut-2-en-4-olide + H2O <=> 2-Maleylacetate (R06838, EC 3.1.1.45). Catalysed by carboxymethylenebutenolidase: STMDT12_C41170.
* cis-4-Carboxymethylenebut-2-en-4-olide => 2-Maleylacetate. cis-4-Carboxymethylenebut-2-en-4-olide + H2O <=> 2-Maleylacetate (R03893, EC 3.1.1.45). Catalysed by carboxymethylenebutenolidase: STMDT12_C41170.
* Protoanemonin => cis-Acetylacrylate. Protoanemonin + H2O <=> cis-Acetylacrylate (R05510, EC 3.1.1.45). Catalysed by carboxymethylenebutenolidase: STMDT12_C41170.
* 2,3,5-Trichlorodienelactone => 2,3,5-Trichloromaleylacetate. 2,3,5-Trichlorodienelactone + H2O <=> 2,3,5-Trichloromaleylacetate (R09136, EC 3.1.1.45). Catalysed by carboxymethylenebutenolidase: STMDT12_C41170.
